A KEGG organism pathway
Organism: Rhodococcus sp. PD04 (Prokaryotes > Bacteria > Actinomycetota > Rhodococcus)
Derived from the reference map by orthology, which does not show that the pathway is active here.
Only part of this genome's gene assignments is listed here.

Reactions
* L-Tyrosine <=> 3-(4-Hydroxyphenyl)pyruvate. L-Tyrosine + 2-Oxoglutarate <=> 3-(4-Hydroxyphenyl)pyruvate + L-Glutamate (R00734, EC 2.6.1.9). Catalysed by histidinol-phosphate aminotransferase: hisC (U9J23_01320), U9J23_14115.
* Prephenate => 3-(4-Hydroxyphenyl)pyruvate. Prephenate + NAD+ <=> 3-(4-Hydroxyphenyl)pyruvate + CO2 + NADH + H+ (R01728, EC 1.3.1.12). Catalysed by prephenate dehydrogenase: U9J23_01390.

The pathway described above: Novobiocin biosynthesis - Rhodococcus sp. PD04
KEGG pathway rhpd00401
Class: Metabolism > Biosynthesis of other secondary metabolites
